AGORA2 Escherichia coli 2780750: Vitamin B12 metabolism
Organism: Escherichia coli 2780750
22 reactions and 15 genes.

1. adenosylcobinamide amidohydrolase (ADCOBASr), EC 3.5.1.90
   adenosyl-cobyric acid + 1-Aminopropan-2-ol <-> Adenosyl cobinamide + H2O  (cytosol)
   Genes: WP_001307158.1

2. Adenosyl cobinamide kinase (ADOCBIK), EC 2.7.1.156
   Adenosyl cobinamide + ATP -> Adenosyl cobinamide phosphate + ADP + H+  (cytosol)
   Genes: EC2780750_RS11030 or (EC2780750_RS00850 or WP_000951778.1)

3. Adenosyl cobinamide phosphate guanyltransferase (ACBIPGT), EC 2.7.1.156
   Adenosyl cobinamide phosphate + GTP + H+ -> Adenosine-GDP-cobinamide + Diphosphate  (cytosol)
   Genes: 1116015.3.2170_35.peg

4. Adenosylcobalamin 5-phosphate synthase (ADOCBLS), EC 3.1.3.73
   Adenosine-GDP-cobinamide + N1-(alpha-D-ribosyl)-5,6-dimethylbenzimidazole -> Adenosylcobalamin + GMP + H+  (cytosol)
   Genes: 1116015.3.2169_37.peg

5. cob(I)alamin adenosyltransferase (CBLAT), EC 2.5.1.17
   ATP + Cob(I)alamin + H+ <-> Adenosylcobalamin + triphosphate(5-)  (cytosol)

6. Cobinamide adenyltransferase (CBIAT), EC 2.5.1.17
   ATP + Cobinamide + H+ <-> Adenosyl cobinamide + triphosphate(5-)  (cytosol)
   Genes: EC2780750_RS07610

7. Adenosyl cobinamide kinase (GTP) (ADOCBIK2), EC 2.7.1.156
   Adenosyl cobinamide + GTP -> Adenosyl cobinamide phosphate + GDP + H+  (cytosol)
   Genes: EC2780750_RS11030 or (WP_000951778.1 or EC2780750_RS00850)

8. adenosylcobinamide-phosphate synthase (ADCPS1), EC 6.3.1.10
   adenosyl-cobyric acid + 1-Aminopropan-2-ol + ATP -> Adenosyl cobinamide + ADP + H+ + phosphate  (cytosol)
   Genes: 1116015.3.1224.peg

9. adenosylcobinamide-phosphate synthase (ADCPS2), EC 6.3.1.10
   adenosyl-cobyric acid + D-1-Aminopropan-2-ol O-phosphate + ATP -> Adenosyl cobinamide phosphate + ADP + H+ + phosphate  (cytosol)
   Genes: 1116015.3.1224.peg

10. cobaltochelatase (COCHL), EC 6.6.1.2
   ATP + Co2+ + H2O + Hydrogenobyrinate a,c diamide -> ADP + Cob(II)yrinate a,c diamide + 3 H+ + phosphate  (cytosol)
   Genes: 1116015.3.4977_45.peg

11. cob(II)yrinic acid a,c-diamide reductase (CYRDAR), EC 1.16.8.1
   2 Cob(II)yrinate a,c diamide + NADH -> 2 Cob(I)yrinate a,c diamide + H+ + NAD+  (cytosol)

12. cob(I)yrinic acid a,c-diamide adenosyltransferase (CYRDAAT), EC 2.5.1.17
   ATP + Cob(I)yrinate a,c diamide + H+ -> Adenosyl cobyrinate diamide + triphosphate(5-)  (cytosol)
   Genes: 1116015.3.1506_29.peg

13. precorrin-4 C11-methyltransferase (CPC4MT), EC 2.1.1.133
   S-Adenosyl-L-methionine + cobalt-precorrin 4 -> S-Adenosyl-L-homocysteine + cobalt-precorrin 5 + H+  (cytosol)

14. S adenosyl L methionine precorrin 1 C methyltransferase (P1CM)
   S-Adenosyl-L-methionine + Precorrin 1 <-> S-Adenosyl-L-homocysteine + dihydrosirohydrochlorin  (cytosol)
   Genes: EC2780750_RS18535

15. S adenosyl L methionine uroporphyrinogen III C methyltransferase (UPP3MT3)
   S-Adenosyl-L-methionine + Uroporphyrinogen III <-> S-Adenosyl-L-homocysteine + H+ + Precorrin 1  (cytosol)
   Genes: EC2780750_RS18535

16. sirohydrochlorin dehydrogenase (NAD) (SHCHD2), EC 1.3.1.76, 2.1.1.107
   dihydrosirohydrochlorin + NAD+ -> H+ + NADH + sirohydrochlorin  (cytosol)
   Genes: 1116015.3.3655_1.peg or 1116015.3.3655_1.peg

17. sirohydrochlorin ferrochelatase (SHCHF), EC 2.1.1.107, 1.3.1.76, 4.99.1.4
   Fe2+ + sirohydrochlorin -> 3 H+ + Siroheme  (cytosol)
   Genes: EC2780750_RS18535

18. precorrin-5 C1-methyltransferase (CPC5MT), EC 2.1.1.-
   S-Adenosyl-L-methionine + cobalt-precorrin 5 + H2O -> Acetaldehyde + S-Adenosyl-L-homocysteine + cobalt-precorrin 6 + H+  (cytosol)

19. Oxygen Independent coproporphyrinogen-III oxidase (CPPPGO2), EC 1.3.99.22
   2 S-Adenosyl-L-methionine + Coproporphyrinogen III -> 2 CO2 + 2 5-Deoxyadenosine + 2 L-methionine + Protoporphyrinogen IX  (cytosol)
   Genes: EC2780750_RS21175

20. protoporphyrinogen oxidase (anaerobic) (PPPGO3), EC 1.3.3.4
   3 Fumarate + Protoporphyrinogen IX -> Protoporphyrin + 3 Succinate  (cytosol)
   Genes: EC2780750_RS21100

21. L threonine kinase (LTHRK), EC 2.7.1.177
   ATP + L-threonine -> ADP + H+ + L-Threonine O-3-phosphate  (cytosol)

22. alpha-ribazole 5-phosphate phosphatase (RZ5PP), EC 3.1.3.-
   N1-(5-Phospho-alpha-D-ribosyl)-5,6-dimethylbenzimidazole + H2O -> phosphate + N1-(alpha-D-ribosyl)-5,6-dimethylbenzimidazole  (cytosol)
   Genes: EC2780750_RS03750